2-Oxocarboxylic acid metabolism - Pandoraea thiooxydans
KEGG pathway ptx01210
Organism: Pandoraea thiooxydans (Prokaryotes > Bacteria > Betaproteobacteria > Pandoraea)
Projected from a reference pathway through KEGG orthologs, so not all of it need apply to this organism.
Class: Pathway map

[Valine/isoleucine biosynthesis, pyruvate => valine / 2-oxobutanoate => isoleucine (module M00019, complete in this genome)]
1. Pyruvate => (S)-2-Acetolactate. (S)-2-Acetolactate + CO2 <=> 2 Pyruvate (R00226, EC 2.2.1.6). Catalysed by acetolactate synthase I/II/III large subunit: ABW99_02445, ABW99_06525, ABW99_12565, ABW99_17625, ABW99_20615; acetolactate synthase I/III small subunit: ABW99_02450.
2. (S)-2-Acetolactate <=> 3-Hydroxy-3-methyl-2-oxobutanoic acid (R05071, EC 1.1.1.86). Catalysed by ketol-acid reductoisomerase: ABW99_02460.
3. 3-Hydroxy-3-methyl-2-oxobutanoic acid => (R)-2,3-Dihydroxy-3-methylbutanoate. (R)-2,3-Dihydroxy-3-methylbutanoate + NADP+ <=> 3-Hydroxy-3-methyl-2-oxobutanoic acid + NADPH + H+ (R04440, EC 1.1.1.86). Catalysed by ketol-acid reductoisomerase: ABW99_02460.
  Alternative to steps 2-3: (S)-2-Acetolactate => (R)-2,3-Dihydroxy-3-methylbutanoate. (R)-2,3-Dihydroxy-3-methylbutanoate + NADP+ <=> (S)-2-Acetolactate + NADPH + H+ (R04439, EC 1.1.1.86). Catalysed by ketol-acid reductoisomerase: ABW99_02460.
4. (R)-2,3-Dihydroxy-3-methylbutanoate => 3-Methyl-2-oxobutanoic acid. (R)-2,3-Dihydroxy-3-methylbutanoate <=> 3-Methyl-2-oxobutanoic acid + H2O (R04441, EC 4.2.1.9). Catalysed by dihydroxy-acid dehydratase: ABW99_01750, ABW99_04510.
5. 3-Methyl-2-oxobutanoic acid <=> L-Valine. L-Valine + 2-Oxoglutarate <=> 3-Methyl-2-oxobutanoic acid + L-Glutamate (R01214, EC 2.6.1.42). Catalysed by branched-chain amino acid aminotransferase: ABW99_20300.
6. New starting compound: 2-Oxobutanoate => (S)-2-Aceto-2-hydroxybutanoate. Pyruvate + 2-Oxobutanoate <=> (S)-2-Aceto-2-hydroxybutanoate + CO2 (R08648, EC 2.2.1.6). Catalysed by acetolactate synthase I/II/III large subunit: ABW99_02445, ABW99_06525, ABW99_12565, ABW99_17625, ABW99_20615; acetolactate synthase I/III small subunit: ABW99_02450.
7. (S)-2-Aceto-2-hydroxybutanoate <=> (R)-3-Hydroxy-3-methyl-2-oxopentanoate (R05069, EC 1.1.1.86). Catalysed by ketol-acid reductoisomerase: ABW99_02460.
8. (R)-3-Hydroxy-3-methyl-2-oxopentanoate => (R)-2,3-Dihydroxy-3-methylpentanoate. (R)-2,3-Dihydroxy-3-methylpentanoate + NADP+ <=> (R)-3-Hydroxy-3-methyl-2-oxopentanoate + NADPH + H+ (R05068, EC 1.1.1.86). Catalysed by ketol-acid reductoisomerase: ABW99_02460.
9. (R)-2,3-Dihydroxy-3-methylpentanoate => (S)-3-Methyl-2-oxopentanoic acid. (R)-2,3-Dihydroxy-3-methylpentanoate <=> (S)-3-Methyl-2-oxopentanoic acid + H2O (R05070, EC 4.2.1.9). Catalysed by dihydroxy-acid dehydratase: ABW99_01750, ABW99_04510.
10. (S)-3-Methyl-2-oxopentanoic acid <=> L-Isoleucine. L-Isoleucine + 2-Oxoglutarate <=> (S)-3-Methyl-2-oxopentanoic acid + L-Glutamate (R02199, EC 2.6.1.42). Catalysed by branched-chain amino acid aminotransferase: ABW99_20300.

[Citrate cycle, first carbon oxidation, oxaloacetate => 2-oxoglutarate (module M00010, complete in this genome)]
1. Oxaloacetate + Acetyl-CoA => Citrate. Citrate + CoA <=> Acetyl-CoA + H2O + Oxaloacetate (R00351, EC 2.3.3.1, 2.3.3.5). Catalysed by citrate synthase: ABW99_10150; 2-methylcitrate synthase: ABW99_02145.
2. Citrate => Isocitrate. Citrate <=> cis-Aconitate + H2O (R01325, EC 4.2.1.3). Catalysed by aconitate hydratase A / 2-methylisocitrate dehydratase: ABW99_10195. Then: Isocitrate <=> cis-Aconitate + H2O (R01900, EC 4.2.1.3). Catalysed by aconitate hydratase A / 2-methylisocitrate dehydratase: ABW99_10195. Alternatively: Citrate <=> Isocitrate (R01324, EC 4.2.1.3). Catalysed by aconitate hydratase A / 2-methylisocitrate dehydratase: ABW99_10195.
3. Isocitrate => 2-Oxoglutarate. Isocitrate + NADP+ <=> Oxalosuccinate + NADPH + H+ (R01899, EC 1.1.1.42). Catalysed by isocitrate dehydrogenase: ABW99_15805, ABW99_19640. Then: Oxalosuccinate <=> 2-Oxoglutarate + CO2 (R00268, EC 1.1.1.42). Catalysed by isocitrate dehydrogenase: ABW99_15805, ABW99_19640. Alternatively: Isocitrate + NADP+ <=> 2-Oxoglutarate + CO2 + NADPH + H+ (R00267, EC 1.1.1.42). Catalysed by isocitrate dehydrogenase: ABW99_15805, ABW99_19640.

[Ornithine biosynthesis, glutamate => ornithine (module M00028, complete in this genome)]
1. L-Glutamate => N-Acetyl-L-glutamate. Acetyl-CoA + L-Glutamate <=> CoA + N-Acetyl-L-glutamate (R00259, EC 2.3.1.1). Catalysed by glutamate N-acetyltransferase / amino-acid N-acetyltransferase: ABW99_18930; amino-acid N-acetyltransferase: ABW99_08860.
2. N-Acetyl-L-glutamate => N-Acetyl-L-glutamate 5-phosphate. ATP + N-Acetyl-L-glutamate <=> ADP + N-Acetyl-L-glutamate 5-phosphate (R02649, EC 2.7.2.8). Catalysed by acetylglutamate kinase: ABW99_16190.
3. N-Acetyl-L-glutamate 5-phosphate => N-Acetyl-L-glutamate 5-semialdehyde. N-Acetyl-L-glutamate 5-semialdehyde + Orthophosphate + NADP+ <=> N-Acetyl-L-glutamate 5-phosphate + NADPH + H+ (R03443, EC 1.2.1.38). Catalysed by N-acetyl-gamma-glutamyl-phosphate reductase: ABW99_05155, ABW99_05610.
4. N-Acetyl-L-glutamate 5-semialdehyde => N-Acetylornithine. N-Acetylornithine + 2-Oxoglutarate <=> N-Acetyl-L-glutamate 5-semialdehyde + L-Glutamate (R02283, EC 2.6.1.11). Catalysed by acetylornithine/N-succinyldiaminopimelate aminotransferase: ABW99_19785.
5. N-Acetylornithine => L-Ornithine. N-Acetylornithine + H2O <=> Acetate + L-Ornithine (R00669, EC 3.5.1.16). Catalysed by acetylornithine deacetylase: ABW99_03865. Alternatively: N-Acetylornithine + L-Glutamate <=> L-Ornithine + N-Acetyl-L-glutamate (R02282, EC 2.3.1.35). Catalysed by glutamate N-acetyltransferase / amino-acid N-acetyltransferase: ABW99_18930.

[Leucine biosynthesis, 2-oxoisovalerate => 2-oxoisocaproate (module M00432, complete in this genome)]
1. 3-Methyl-2-oxobutanoic acid + Acetyl-CoA => alpha-Isopropylmalate. alpha-Isopropylmalate + CoA <=> Acetyl-CoA + 3-Methyl-2-oxobutanoic acid + H2O (R01213, EC 2.3.3.13). Catalysed by 2-isopropylmalate synthase: ABW99_01440, ABW99_10535.
2. alpha-Isopropylmalate => (2R,3S)-3-Isopropylmalate. alpha-Isopropylmalate <=> 2-Isopropylmaleate + H2O (R03968, EC 4.2.1.33). Catalysed by 3-isopropylmalate/(R)-2-methylmalate dehydratase large subunit: ABW99_08935, ABW99_08970, ABW99_10145, ABW99_10795; 3-isopropylmalate/(R)-2-methylmalate dehydratase small subunit: ABW99_08930, ABW99_10140. Then: (2R,3S)-3-Isopropylmalate <=> 2-Isopropylmaleate + H2O (R04001, EC 4.2.1.33). Catalysed by 3-isopropylmalate/(R)-2-methylmalate dehydratase large subunit: ABW99_08935, ABW99_08970, ABW99_10145, ABW99_10795; 3-isopropylmalate/(R)-2-methylmalate dehydratase small subunit: ABW99_08930, ABW99_10140.
3. (2R,3S)-3-Isopropylmalate => 4-Methyl-2-oxopentanoate. (2R,3S)-3-Isopropylmalate + NAD+ <=> (2S)-2-Isopropyl-3-oxosuccinate + NADH + H+ (R04426, EC 1.1.1.85). Catalysed by 3-isopropylmalate dehydrogenase: ABW99_10135. Then: 4-Methyl-2-oxopentanoate + CO2 <=> (2S)-2-Isopropyl-3-oxosuccinate (R01652). Non-enzymatic.

[Ectoine biosynthesis, aspartate => ectoine (module M00033, complete in this genome)]
1. L-Aspartate => 4-Phospho-L-aspartate. ATP + L-Aspartate <=> ADP + 4-Phospho-L-aspartate (R00480, EC 2.7.2.4). Catalysed by aspartate kinase: ABW99_09995.
2. 4-Phospho-L-aspartate => L-Aspartate 4-semialdehyde. L-Aspartate 4-semialdehyde + Orthophosphate + NADP+ <=> 4-Phospho-L-aspartate + NADPH + H+ (R02291, EC 1.2.1.11). Catalysed by aspartate-semialdehyde dehydrogenase: ABW99_10130.
3. L-Aspartate 4-semialdehyde => L-2,4-Diaminobutanoate. L-Glutamate + L-Aspartate 4-semialdehyde <=> 2-Oxoglutarate + L-2,4-Diaminobutanoate (R06977, EC 2.6.1.76). Catalysed by diaminobutyrate-2-oxoglutarate transaminase: ABW99_08505.
4. L-2,4-Diaminobutanoate => N(gamma)-Acetyldiaminobutyrate. L-2,4-Diaminobutanoate + Acetyl-CoA <=> N(gamma)-Acetyldiaminobutyrate + CoA (R06978, EC 2.3.1.178). Catalysed by L-2,4-diaminobutyric acid acetyltransferase: ABW99_08510.
5. N(gamma)-Acetyldiaminobutyrate => Ectoine. N(gamma)-Acetyldiaminobutyrate <=> H2O + Ectoine (R06979, EC 4.2.1.108). Catalysed by L-ectoine synthase: ectC (ABW99_08500).

[Isoleucine biosynthesis, pyruvate => 2-oxobutanoate (module M00535, partly present)]
1. Pyruvate => (R)-2-Methylmalate. Reaction R07399. No gene is listed for this step.
2. (R)-2-Methylmalate => 2-Methylmaleate. (R)-2-Methylmalate <=> 2-Methylmaleate + H2O (R03896, EC 4.2.1.35). Catalysed by 3-isopropylmalate/(R)-2-methylmalate dehydratase large subunit: ABW99_08935, ABW99_08970, ABW99_10145, ABW99_10795; 3-isopropylmalate/(R)-2-methylmalate dehydratase small subunit: ABW99_08930, ABW99_10140.
3. 2-Methylmaleate => D-erythro-3-Methylmalate. 2-Methylmaleate + H2O <=> D-erythro-3-Methylmalate (R03898, EC 4.2.1.35). Catalysed by 3-isopropylmalate/(R)-2-methylmalate dehydratase large subunit: ABW99_08935, ABW99_08970, ABW99_10145, ABW99_10795; 3-isopropylmalate/(R)-2-methylmalate dehydratase small subunit: ABW99_08930, ABW99_10140.
4. D-erythro-3-Methylmalate => 2-Oxobutanoate. 2-Oxobutanoate + CO2 + NADH + H+ <=> D-erythro-3-Methylmalate + NAD+ (R00994, EC 1.1.1.85). Catalysed by 3-isopropylmalate dehydrogenase: ABW99_10135.

[Further reactions]
  2-Oxoglutarate <=> L-Glutamate. L-Alanine + 2-Oxoglutarate <=> Pyruvate + L-Glutamate (R00258, EC 2.6.1.2). Catalysed by alanine-synthesizing transaminase: ABW99_08630.
  Links 2-Oxoglutarate + L-Phenylalanine and L-Glutamate + Phenylpyruvate. L-Phenylalanine + 2-Oxoglutarate <=> Phenylpyruvate + L-Glutamate (R00694, EC 2.6.1.1). Catalysed by aspartate aminotransferase: ABW99_00920, ABW99_17005.
  Links 2-Oxoglutarate + L-Tyrosine and L-Glutamate + 3-(4-Hydroxyphenyl)pyruvate. L-Tyrosine + 2-Oxoglutarate <=> 3-(4-Hydroxyphenyl)pyruvate + L-Glutamate (R00734, EC 2.6.1.1). Catalysed by aspartate aminotransferase: ABW99_00920, ABW99_17005.
  2-Oxoglutarate => Succinyl-CoA. 2-Oxoglutarate + CoA + NAD+ <=> Succinyl-CoA + CO2 + NADH + H+ (R08549, EC 1.2.1.105). Catalysed by 2-oxoglutarate dehydrogenase E1 component: ABW99_03570, ABW99_05655; dihydrolipoyl dehydrogenase: ABW99_03445, ABW99_03580, ABW99_03930; 2-oxoglutarate dehydrogenase E2 component (dihydrolipoamide succinyltransferase): ABW99_03575.
  2-Oxoadipate => Glutaryl-CoA. 2-Oxoadipate + CoA + NAD+ <=> Glutaryl-CoA + CO2 + NADH + H+ (R01933, EC 1.2.1.-). Catalysed by dihydrolipoyl dehydrogenase: ABW99_03445, ABW99_03580, ABW99_03930; 2-oxoglutarate dehydrogenase E2 component (dihydrolipoamide succinyltransferase): ABW99_03575.
  2-Oxoadipate <=> L-2-Aminoadipate. L-2-Aminoadipate + 2-Oxoglutarate <=> 2-Oxoadipate + L-Glutamate (R01939, EC 2.6.1.39). Catalysed by 2-aminoadipate transaminase: ABW99_02905.
  Pyruvate => Acetyl-CoA. Pyruvate + CoA + NAD+ <=> Acetyl-CoA + CO2 + NADH + H+ (R00209, EC 1.2.1.104). Catalysed by pyruvate dehydrogenase E1 component: ABW99_03430, ABW99_11195; dihydrolipoyl dehydrogenase: ABW99_03445, ABW99_03580, ABW99_03930; pyruvate dehydrogenase E2 component (dihydrolipoyllysine-residue acetyltransferase): ABW99_03435.
  3-Methyl-2-oxobutanoic acid => 2-Methylpropanoyl-CoA. 3-Methyl-2-oxobutanoic acid + CoA + NAD+ <=> 2-Methylpropanoyl-CoA + CO2 + NADH + H+ (R01210, EC 1.2.1.25). Catalysed by 2-oxoisovalerate dehydrogenase E1 component subunit alpha: ABW99_03945; 2-oxoisovalerate dehydrogenase E1 component subunit beta: ABW99_03940; dihydrolipoyl dehydrogenase: ABW99_03445, ABW99_03580, ABW99_03930; 2-oxoisovalerate dehydrogenase E2 component (dihydrolipoyl transacylase): ABW99_03935.
  2-Oxobutanoate <=> (S)-2-Aminobutanoate. (S)-2-Aminobutanoate + 2-Oxoglutarate <=> 2-Oxobutanoate + L-Glutamate (R10991, EC 2.6.1.42). Catalysed by branched-chain amino acid aminotransferase: ABW99_20300.
  (S)-3-Methyl-2-oxopentanoic acid => (S)-2-Methylbutanoyl-CoA. (S)-3-Methyl-2-oxopentanoic acid + CoA + NAD+ <=> (S)-2-Methylbutanoyl-CoA + CO2 + NADH + H+ (R03171, EC 1.2.1.25). Catalysed by 2-oxoisovalerate dehydrogenase E1 component subunit alpha: ABW99_03945; 2-oxoisovalerate dehydrogenase E1 component subunit beta: ABW99_03940; dihydrolipoyl dehydrogenase: ABW99_03445, ABW99_03580, ABW99_03930; 2-oxoisovalerate dehydrogenase E2 component (dihydrolipoyl transacylase): ABW99_03935.
  Oxaloacetate <=> L-Aspartate. L-Aspartate + 2-Oxoglutarate <=> Oxaloacetate + L-Glutamate (R00355, EC 2.6.1.1). Catalysed by aspartate aminotransferase: ABW99_00920, ABW99_17005.
  alpha-Isopropylmalate => (2R,3S)-3-Isopropylmalate. (2R,3S)-3-Isopropylmalate <=> alpha-Isopropylmalate (R10170, EC 4.2.1.33). Catalysed by 3-isopropylmalate/(R)-2-methylmalate dehydratase large subunit: ABW99_08935, ABW99_08970, ABW99_10145, ABW99_10795; 3-isopropylmalate/(R)-2-methylmalate dehydratase small subunit: ABW99_08930, ABW99_10140.
  (2R,3S)-3-Isopropylmalate => 4-Methyl-2-oxopentanoate. (2R,3S)-3-Isopropylmalate + NAD+ <=> 4-Methyl-2-oxopentanoate + CO2 + NADH + H+ (R10052, EC 1.1.1.85). Catalysed by 3-isopropylmalate dehydrogenase: ABW99_10135.
  4-Methyl-2-oxopentanoate <=> L-Leucine. L-Leucine + 2-Oxoglutarate <=> 4-Methyl-2-oxopentanoate + L-Glutamate (R01090, EC 2.6.1.42). Catalysed by branched-chain amino acid aminotransferase: ABW99_20300.
  4-Methyl-2-oxopentanoate => 3-Methylbutanoyl-CoA. 4-Methyl-2-oxopentanoate + CoA + NAD+ <=> 3-Methylbutanoyl-CoA + CO2 + NADH + H+ (R01651, EC 1.2.1.25). Catalysed by 2-oxoisovalerate dehydrogenase E1 component subunit alpha: ABW99_03945; 2-oxoisovalerate dehydrogenase E1 component subunit beta: ABW99_03940; dihydrolipoyl dehydrogenase: ABW99_03445, ABW99_03580, ABW99_03930; 2-oxoisovalerate dehydrogenase E2 component (dihydrolipoyl transacylase): ABW99_03935.
  L-Alanine <=> Pyruvate. L-Alanine + Glyoxylate <=> Pyruvate + Glycine (R00369, EC 2.6.1.44, 2.6.1.-). Catalysed by alanine-glyoxylate transaminase / serine-glyoxylate transaminase / serine-pyruvate transaminase: ABW99_15260; 2-aminoadipate transaminase: ABW99_02905.
  2-(2'-Methylthio)ethylmalic acid <=> 3-(2'-Methylthio)ethylmalic acid (R08620, EC 4.2.1.170). Catalysed by 3-isopropylmalate/(R)-2-methylmalate dehydratase large subunit: ABW99_08935, ABW99_08970, ABW99_10145, ABW99_10795.
  Links 2-Oxo-5-methylthiopentanoic acid and Homomethionine. 2-Oxo-5-methylthiopentanoic acid + L-Amino acid <=> Homomethionine + 2-Oxo acid (R08622, EC 2.6.1.-). Catalysed by branched-chain amino acid aminotransferase: ABW99_20300.
  2-(3'-Methylthio)propylmalic acid <=> 3-(3'-Methylthio)propylmalic acid (R08624, EC 4.2.1.170). Catalysed by 3-isopropylmalate/(R)-2-methylmalate dehydratase large subunit: ABW99_08935, ABW99_08970, ABW99_10145, ABW99_10795.
  Links 2-Oxo-6-methylthiohexanoic acid and Dihomomethionine. 2-Oxo-6-methylthiohexanoic acid + L-Amino acid <=> Dihomomethionine + 2-Oxo acid (R08626, EC 2.6.1.-). Catalysed by branched-chain amino acid aminotransferase: ABW99_20300.
  2-(4'-Methylthio)butylmalic acid <=> 3-(4'-Methylthio)butylmalic acid (R08628, EC 4.2.1.170). Catalysed by 3-isopropylmalate/(R)-2-methylmalate dehydratase large subunit: ABW99_08935, ABW99_08970, ABW99_10145, ABW99_10795.
  2-(5'-Methylthio)pentylmalic acid <=> 3-(5'-Methylthio)pentylmalic acid (R08634, EC 4.2.1.170). Catalysed by 3-isopropylmalate/(R)-2-methylmalate dehydratase large subunit: ABW99_08935, ABW99_08970, ABW99_10145, ABW99_10795.
  2-(6'-Methylthio)hexylmalic acid <=> 3-(6'-Methylthio)hexylmalic acid (R08641, EC 4.2.1.170). Catalysed by 3-isopropylmalate/(R)-2-methylmalate dehydratase large subunit: ABW99_08935, ABW99_08970, ABW99_10145, ABW99_10795.
  2-(7'-Methylthio)heptylmalic acid <=> 3-(7'-Methylthio)heptylmalic acid (R08645, EC 4.2.1.170). Catalysed by 3-isopropylmalate/(R)-2-methylmalate dehydratase large subunit: ABW99_08935, ABW99_08970, ABW99_10145, ABW99_10795.

[Modules complete in this genome]
  Valine/isoleucine biosynthesis, pyruvate => valine / 2-oxobutanoate => isoleucine (M00019)
  Ornithine biosynthesis, glutamate => ornithine (M00028)
  Ectoine biosynthesis, aspartate => ectoine (M00033)
  Citrate cycle, first carbon oxidation, oxaloacetate => 2-oxoglutarate (M00010)
  Citrate cycle, second carbon oxidation, 2-oxoglutarate => oxaloacetate (M00011)
  Leucine biosynthesis, 2-oxoisovalerate => 2-oxoisocaproate (M00432)
  Pyruvate oxidation, pyruvate => acetyl-CoA (M00307)
